One subsystem of Mada106 (Talon-Jost/SynCom), a genome-scale metabolic model of an organism or community that the file does not name: 11 reactions and 10 genes.

1. pyruvate:NAD+ 2-oxidoreductase (CoA-acetylating), EC 1.2.4.1
   Pyruvate + NAD + CoA -> CO2 + NADH + Acetyl-CoA  (cytosol)
   Genes: gnl_DSMZ_unitig_0_quiver_consensus_2817601_2816621 or gnl_DSMZ_unitig_0_quiver_consensus_1308890_1307505 or gnl_DSMZ_unitig_0_quiver_consensus_1313710_1312358 or gnl_DSMZ_unitig_0_quiver_consensus_2073599_2072214 or gnl_DSMZ_unitig_0_quiver_consensus_2342887_2341502

2. acetyl-CoA:enzyme N6-(dihydrolipoyl)lysine S-acetyltransferase, EC 2.3.1.12
   Acetyl-CoA + Dihydrolipoamide <-> CoA + S-Acetyldihydrolipoamide  (cytosol)
   Genes: gnl_DSMZ_unitig_0_quiver_consensus_1308890_1307505

3. 2-(alpha-Hydroxyethyl)thiamine diphosphate:lipoamide, EC 1.2.4.1
   2-Hydroxyethyl-ThPP + Lipoamide <-> TPP + S-Acetyldihydrolipoamide  (cytosol)
   Genes: gnl_DSMZ_unitig_0_quiver_consensus_2817601_2816621

4. pyruvate:thiamin diphosphate acetaldehydetransferase (decarboxylating), EC 1.2.4.1
   H+ + Pyruvate + TPP -> CO2 + 2-Hydroxyethyl-ThPP  (cytosol)
   Genes: gnl_DSMZ_unitig_0_quiver_consensus_2817601_2816621 and gnl_DSMZ_unitig_0_quiver_consensus_925404_927167 and gnl_DSMZ_unitig_0_quiver_consensus_927234_927710

5. glycine synthase, EC 1.4.4.2
   NAD + Glycine + Tetrahydrofolate -> CO2 + NH3 + NADH + 5-10-Methylenetetrahydrofolate  (cytosol)
   Genes: gnl_DSMZ_unitig_0_quiver_consensus_1539071_1541938 or gnl_DSMZ_unitig_0_quiver_consensus_1313710_1312358 or gnl_DSMZ_unitig_0_quiver_consensus_1315846_1316910 or gnl_DSMZ_unitig_0_quiver_consensus_2073599_2072214 or gnl_DSMZ_unitig_0_quiver_consensus_2342887_2341502

6. Dihydrolipoamide:NAD+ oxidoreductase, EC 1.8.1.4, 1.6.4.3
   NAD + Dihydrolipoamide <-> H+ + NADH + Lipoamide  (cytosol)
   Genes: gnl_DSMZ_unitig_0_quiver_consensus_1313710_1312358 or gnl_DSMZ_unitig_0_quiver_consensus_2073599_2072214 or gnl_DSMZ_unitig_0_quiver_consensus_2342887_2341502

7. pyruvate:[dihydrolipoyllysine-residue acetyltransferase]-lipoyllysine 2-oxidoreductase (decarboxylating, acceptor-acetylating), EC 1.2.4.1
   H+ + Pyruvate + Lipoamide -> CO2 + S-Acetyldihydrolipoamide  (cytosol)
   Genes: gnl_DSMZ_unitig_0_quiver_consensus_2817601_2816621

8. 2-oxoadipate dehydrogenase complex, EC 1.2.4.2
   H+ + NAD + CoA + 2-Oxoadipate -> CO2 + NADH + Glutaryl-CoA  (cytosol)
   Genes: gnl_DSMZ_unitig_0_quiver_consensus_804937_802310 or gnl_DSMZ_unitig_0_quiver_consensus_1313710_1312358 or gnl_DSMZ_unitig_0_quiver_consensus_2073599_2072214 or gnl_DSMZ_unitig_0_quiver_consensus_2342887_2341502

9. dihydrolipoylprotein:NAD+ oxidoreductase, EC 1.8.1.4, 1.6.4.3
   NAD + Dihydrolipolprotein <-> H+ + NADH + Lipoylprotein  (cytosol)
   Genes: gnl_DSMZ_unitig_0_quiver_consensus_1313710_1312358 or gnl_DSMZ_unitig_0_quiver_consensus_2073599_2072214 or gnl_DSMZ_unitig_0_quiver_consensus_2342887_2341502

10. 2-Oxoglutarate dehydrogenase complex, EC 1.2.4.2
   NAD + 2-Oxoglutarate + CoA -> CO2 + NADH + Succinyl-CoA  (cytosol)
   Genes: gnl_DSMZ_unitig_0_quiver_consensus_804937_802310 or gnl_DSMZ_unitig_0_quiver_consensus_1313710_1312358 or gnl_DSMZ_unitig_0_quiver_consensus_2073599_2072214 or gnl_DSMZ_unitig_0_quiver_consensus_2342887_2341502

11. enzyme N6-(dihydrolipoyl)lysine:NAD+ oxidoreductase, EC 1.8.1.4, 1.6.4.3
   NAD + Dihydrolipoamide-E <-> H+ + NADH + Enzyme N6-(lipoyl)lysine  (cytosol)
   Genes: gnl_DSMZ_unitig_0_quiver_consensus_1313710_1312358 or gnl_DSMZ_unitig_0_quiver_consensus_2073599_2072214 or gnl_DSMZ_unitig_0_quiver_consensus_2342887_2341502

Genes: gnl_DSMZ_unitig_0_quiver_consensus_2817601_2816621, gnl_DSMZ_unitig_0_quiver_consensus_925404_927167, gnl_DSMZ_unitig_0_quiver_consensus_927234_927710, gnl_DSMZ_unitig_0_quiver_consensus_1308890_1307505, gnl_DSMZ_unitig_0_quiver_consensus_1313710_1312358, gnl_DSMZ_unitig_0_quiver_consensus_2073599_2072214, gnl_DSMZ_unitig_0_quiver_consensus_2342887_2341502, gnl_DSMZ_unitig_0_quiver_consensus_1539071_1541938, gnl_DSMZ_unitig_0_quiver_consensus_1315846_1316910, gnl_DSMZ_unitig_0_quiver_consensus_804937_802310

Subsystem: pyruvate decarboxylation to acetyl CoA